Pathway: Cobalamin transport and metabolism - Janthinobacterium sp. 17J80-10
KEGG pathway jaj04980
Organism: Janthinobacterium sp. 17J80-10 (Prokaryotes > Bacteria > Betaproteobacteria > Janthinobacterium)
Projected from a reference pathway through KEGG orthologs, so not all of it need apply to this organism.
Class: Organismal Systems > Digestive system

Interactions and regulation (reference wiring, genes placed by orthology)
- Key: -> activation, -| inhibition, => induced expression, =| repressed expression, --- binding, -+- dissociation, ..> indirect effect, -/- lost interaction, ... state change.
- EKL02_08270 [MMAB]/EKL02_16870 [MMAB] -> Cob(II)alamin (binding/association)

Genes
- EKL02_08270: ATP--cob(I)alamin adenosyltransferase [K00798; EC 2.5.1.17]
- EKL02_16870: cob(I)yrinic acid a,c-diamide adenosyltransferase [K00798; EC 2.5.1.17]
- metH (EKL02_02545): methionine synthase [K00548; EC 2.1.1.13]
